Reactions with no subsystem in an organism or community that the file does not name (part 25 of 113)
Subsystem of modelKMX_galactosidase (edkerk/pcSecYeastSpecies), a genome-scale metabolic model of an organism or community that the file does not name. It holds 17129 reactions and 738 genes.

- 387 ATP + 387 H2O + KLMA 30093 subunit -> 387 H+ + 387 ADP + 387 phosphate + 32 L-glycine + 19 L-serine + 8 L-glutamate + 13 L-glutamine + 6 L-aspartate + 23 L-alanine + 19 L-asparagine + 12 L-arginine + 18 L-threonine + 4 L-cysteine + L-tryptophan + 7 L-methionine + 27 L-leucine + 26 L-valine + 24 L-isoleucine + 15 L-lysine + 9 L-proline + 6 L-histidine + 17 L-phenylalanine + 13 L-tyrosine in the cytoplasm. r_KLMA_30093_subunit_degradation, no gene assigned.
- KLMA_30093_M9_misf -> KLMA_30093_M9_misf2 in the endoplasmic reticulum. KLMA 30093 M9 cycle accumulation, no gene assigned.
- 2 GDP-alpha-D-mannose[Golgi] + KLMA 30093 M8[Golgi] -> 2 GDP[Golgi] + KLMA 30093 M8 GNG G1[Golgi] in the Golgi. KLMA 30093 M8 GLNG Golgi N linked glycosylation I sec Och1p complex, no gene assigned.
- 2 GDP-alpha-D-mannose[Golgi] + KLMA 30093 M8 GNG G1[Golgi] -> 2 GDP[Golgi] + KLMA 30093 M8 GNG G2[Golgi] in the Golgi. KLMA 30093 M8 GLNG Golgi N linked glycosylation II sec MPOLI complex, no gene assigned.
- 15.6 GDP-alpha-D-mannose[Golgi] + KLMA 30093 M8 GNG G2[Golgi] -> 15.6 GDP[Golgi] + KLMA 30093 M8 GNG G3[Golgi] in the Golgi. KLMA 30093 M8 GLNG Golgi N linked glycosylation III sec MPoLII complex, no gene assigned.
- 2 GDP-alpha-D-mannose[Golgi] + KLMA 30093 M8 GNG G3[Golgi] -> 2 GDP[Golgi] + KLMA 30093 M8 GNG G4[Golgi] in the Golgi. KLMA 30093 M8 GLNG Golgi N linked glycosylation II sec Mnn1p Mnn2p Mnn5p complex, no gene assigned.
- KLMA 30093 M8 GNG G4[Golgi] -> KLMA 30093 M8 GNG G4 mature[Golgi] in the Golgi. KLMA_30093_M8_GNG_G4 Mature, no gene assigned.
- KLMA 30105 peptide -> KLMA 30105 folding in the mitochondrion. KLMA_30105 folding into m, no gene assigned.
- KLMA 30105 folding -> KLMA 30105 misfolding in the mitochondrion. KLMA_30105 Misfolding, no gene assigned.
- KLMA 30105 misfolding -> KLMA 30105 subunit in the mitochondrion. KLMA_30105 Misfolding, no gene assigned.
- KLMA_30107_GPI_G6_OG_M1_M9_misf -> KLMA_30107_GPI_G6_OG_M1_M9_misf_G1 in the endoplasmic reticulum. KLMA 30107 GPI G6 OG M1 M9 ERAD2B, no gene assigned.
- KLMA_30107_GPI_G6_OG_M1_M9_misf_G4 -> KLMA_30107_GPI_G6_OG_M1_M9_misf_G5 in the endoplasmic reticulum. KLMA 30107 GPI G6 OG M1 M9 sec Cue1p Ubc6p Ubc7p Hrd1p Hrd3p Der1p complex, no gene assigned.
- KLMA_30107_GPI_G6_OG_M1_M9_misf_G4 -> KLMA_30107_GPI_G6_OG_M1_M9_misf_G5 in the endoplasmic reticulum. KLMA 30107 GPI G6 OG M1 M9 ERADM2 sec Cue1p Ubc6p Ubc7p Doa10p complex, no gene assigned.
- KLMA 30107 misfolding -> KLMA 30107 subunit in the cytoplasm. KLMA_30107_degradation_misfolding_c, no gene assigned.
- 650 ATP + 650 H2O + KLMA 30107 subunit -> 650 H+ + 650 ADP + 650 phosphate + 32 L-glycine + 36 L-serine + 35 L-glutamate + 13 L-glutamine + 24 L-aspartate + 33 L-alanine + 19 L-asparagine + 25 L-arginine + 29 L-threonine + 9 L-cysteine + 5 L-tryptophan + 8 L-methionine + 40 L-leucine + 27 L-valine + 46 L-isoleucine + 38 L-lysine + 24 L-proline + 10 L-histidine + 30 L-phenylalanine + 18 L-tyrosine in the cytoplasm. r_KLMA_30107_subunit_degradation, no gene assigned.
- KLMA_30107_GPI_G6_OG_M1_M9_misf -> KLMA_30107_GPI_G6_OG_M1_M9_misf2 in the endoplasmic reticulum. KLMA 30107 GPI G6 OG M1 M9 cycle accumulation, no gene assigned.
- 2 GDP-alpha-D-mannose[Golgi] + KLMA 30107 GPI G6 OG M1 M8[Golgi] -> 2 GDP[Golgi] + KLMA 30107 GPI G6 OG M1 M8 GNG G1[Golgi] in the Golgi. KLMA 30107 GPI G6 OG M1 M8 GLNG Golgi N linked glycosylation I sec Och1p complex, no gene assigned.
- 2 GDP-alpha-D-mannose[Golgi] + KLMA 30107 GPI G6 OG M1 M8 GNG G1[Golgi] -> 2 GDP[Golgi] + KLMA 30107 GPI G6 OG M1 M8 GNG G2[Golgi] in the Golgi. KLMA 30107 GPI G6 OG M1 M8 GLNG Golgi N linked glycosylation II sec MPOLI complex, no gene assigned.
- 15.6 GDP-alpha-D-mannose[Golgi] + KLMA 30107 GPI G6 OG M1 M8 GNG G2[Golgi] -> 15.6 GDP[Golgi] + KLMA 30107 GPI G6 OG M1 M8 GNG G3[Golgi] in the Golgi. KLMA 30107 GPI G6 OG M1 M8 GLNG Golgi N linked glycosylation III sec MPoLII complex, no gene assigned.
- 2 GDP-alpha-D-mannose[Golgi] + KLMA 30107 GPI G6 OG M1 M8 GNG G3[Golgi] -> 2 GDP[Golgi] + KLMA 30107 GPI G6 OG M1 M8 GNG G4[Golgi] in the Golgi. KLMA 30107 GPI G6 OG M1 M8 GLNG Golgi N linked glycosylation II sec Mnn1p Mnn2p Mnn5p complex, no gene assigned.
- 9 GDP-alpha-D-mannose[Golgi] + KLMA 30107 GPI G6 OG M1 M8 GNG G4[Golgi] -> 9 GDP[Golgi] + KLMA 30107 GPI G6 OG M1 M8 GNG G4 GOG G1[Golgi] in the Golgi. KLMA 30107 GPI G6 OG M1 M8 GNG G4 GLOG Golgi O linked manosylation I sec Kre2p ktr1p ktr3p complex, no gene assigned.
- 6 GDP-alpha-D-mannose[Golgi] + KLMA 30107 GPI G6 OG M1 M8 GNG G4 GOG G1[Golgi] -> 6 GDP[Golgi] + KLMA 30107 GPI G6 OG M1 M8 GNG G4 GOG G2[Golgi] in the Golgi. KLMA 30107 GPI G6 OG M1 M8 GNG G4 GLOG Golgi O linked manosylation II sec Mnn1p complex, no gene assigned.
- KLMA 30107 GPI G6 OG M1 M8 GNG G4 GOG G2[Golgi] -> KLMA 30107 GPI G6 OG M1 M8 GNG G4 GOG G2 mature[Golgi] in the Golgi. KLMA_30107_GPI_G6_OG_M1_M8_GNG_G4_GOG_G2 Mature, no gene assigned.
- KLMA_30107_mature -> KLMA_30107_folding in the endoplasmic reticulum. KLMA_30107_GPI_G6_OG_M1_M8_GNG_G4_GOG_G2_mature_GLER3_final demand, no gene assigned.
- KLMA_30124_GPI_G6_misf -> KLMA_30124_GPI_G6_misf_G1 in the endoplasmic reticulum. KLMA 30124 GPI G6 ERAD2B, no gene assigned.
- KLMA_30124_GPI_G6_misf_G1 -> KLMA_30124_GPI_G6_misf_G2 in the endoplasmic reticulum. KLMA_30124_GPI_G6_ER no real function3, no gene assigned.
- KLMA_30124_GPI_G6_misf_G2 -> KLMA_30124_GPI_G6_misf_G3 in the endoplasmic reticulum. KLMA_30124_GPI_G6_ER no real function4, no gene assigned.
- KLMA_30124_GPI_G6_misf_G4 -> KLMA_30124_GPI_G6_misf_G5 in the endoplasmic reticulum. KLMA_30124_GPI_G6_Survaliancecplx formation of misfoled protein_Yos9p_Hrd3p_Hrd1p_Usa1p_Der1p, no gene assigned.
- KLMA 30124 GPI G6 misf G6 -> KLMA 30124 misfolding in the cytoplasm. KLMA 30124 GPI G6 ERAD sec Dsk2p Rad23p Uba1p complex, no gene assigned.
- KLMA 30124 misfolding -> KLMA 30124 subunit in the cytoplasm. KLMA_30124_degradation_misfolding_c, no gene assigned.
- 235 ATP + 235 H2O + KLMA 30124 subunit -> 235 H+ + 235 ADP + 235 phosphate + 16 L-glycine + 13 L-serine + 6 L-glutamate + 5 L-glutamine + 2 L-aspartate + 12 L-alanine + 8 L-asparagine + 8 L-arginine + 14 L-threonine + L-cysteine + 3 L-tryptophan + 5 L-methionine + 25 L-leucine + 16 L-valine + 10 L-isoleucine + 9 L-lysine + 6 L-proline + 4 L-histidine + 10 L-phenylalanine + 9 L-tyrosine in the cytoplasm. r_KLMA_30124_subunit_degradation, no gene assigned.
- KLMA_30124_GPI_G6_misf -> KLMA_30124_GPI_G6_misf2 in the endoplasmic reticulum. KLMA 30124 GPI G6 cycle accumulation, no gene assigned.
- KLMA 30124 GPI G6[Golgi] -> KLMA 30124 GPI G6 mature[Golgi] in the Golgi. KLMA_30124_GPI_G6 Mature, no gene assigned.
- KLMA 30148 peptide -> KLMA 30148 folding in the mitochondrion. KLMA_30148 folding into m, no gene assigned.
- KLMA 30148 folding -> KLMA 30148 misfolding in the mitochondrion. KLMA_30148 Misfolding, no gene assigned.
- KLMA 30148 misfolding -> KLMA 30148 subunit in the mitochondrion. KLMA_30148 Misfolding, no gene assigned.
- KLMA_30152_M9_misf -> KLMA_30152_M9_misf_G1 in the endoplasmic reticulum. KLMA 30152 M9 ERAD2B, no gene assigned.
- KLMA_30152_M9_misf_G3 -> KLMA_30152_M9_misf_G4 in the endoplasmic reticulum. KLMA 30152 M9 GPImisfoldII, no gene assigned.
- KLMA_30152_M9_misf_G4 -> KLMA_30152_M9_misf_G5 in the endoplasmic reticulum. KLMA_30152_M9_Survaliancecplx formation of misfoled protein_Yos9p_Hrd3p_Hrd1p_Usa1p_Der1p, no gene assigned.
- KLMA 30152 misfolding -> KLMA 30152 subunit in the cytoplasm. KLMA_30152_degradation_misfolding_c, no gene assigned.
- 877 ATP + 877 H2O + KLMA 30152 subunit -> 877 H+ + 877 ADP + 877 phosphate + 43 L-glycine + 59 L-serine + 43 L-glutamate + 28 L-glutamine + 48 L-aspartate + 28 L-alanine + 47 L-asparagine + 27 L-arginine + 25 L-threonine + 9 L-cysteine + 4 L-tryptophan + 18 L-methionine + 64 L-leucine + 36 L-valine + 46 L-isoleucine + 44 L-lysine + 27 L-proline + 13 L-histidine + 37 L-phenylalanine + 30 L-tyrosine in the cytoplasm. r_KLMA_30152_subunit_degradation, no gene assigned.
- KLMA_30152_M9_misf -> KLMA_30152_M9_misf2 in the endoplasmic reticulum. KLMA 30152 M9 cycle accumulation, no gene assigned.
- 3 GDP-alpha-D-mannose[Golgi] + KLMA 30152 M8[Golgi] -> 3 GDP[Golgi] + KLMA 30152 M8 GNG G1[Golgi] in the Golgi. KLMA 30152 M8 GLNG Golgi N linked glycosylation I sec Och1p complex, no gene assigned.
- 3 GDP-alpha-D-mannose[Golgi] + KLMA 30152 M8 GNG G1[Golgi] -> 3 GDP[Golgi] + KLMA 30152 M8 GNG G2[Golgi] in the Golgi. KLMA 30152 M8 GLNG Golgi N linked glycosylation II sec MPOLI complex, no gene assigned.
- 23.4 GDP-alpha-D-mannose[Golgi] + KLMA 30152 M8 GNG G2[Golgi] -> 23.4 GDP[Golgi] + KLMA 30152 M8 GNG G3[Golgi] in the Golgi. KLMA 30152 M8 GLNG Golgi N linked glycosylation III sec MPoLII complex, no gene assigned.
- 3 GDP-alpha-D-mannose[Golgi] + KLMA 30152 M8 GNG G3[Golgi] -> 3 GDP[Golgi] + KLMA 30152 M8 GNG G4[Golgi] in the Golgi. KLMA 30152 M8 GLNG Golgi N linked glycosylation II sec Mnn1p Mnn2p Mnn5p complex, no gene assigned.
- KLMA 30152 M8 GNG G4[Golgi] -> KLMA 30152 M8 GNG G4 mature[Golgi] in the Golgi. KLMA_30152_M8_GNG_G4 Mature, no gene assigned.
- KLMA_30155_misf -> KLMA_30155_misf_G1 in the endoplasmic reticulum. KLMA_30155_ERAD2B, no gene assigned.
- KLMA_30155_misf_G1 -> KLMA_30155_misf_G2 in the endoplasmic reticulum. KLMA_30155_ER no real function3, no gene assigned.
- KLMA_30155_misf_G2 -> KLMA_30155_misf_G3 in the endoplasmic reticulum. KLMA_30155_ER no real function4, no gene assigned.
- KLMA_30155_misf_G3 -> KLMA_30155_misf_G4 in the endoplasmic reticulum. KLMA 30155 GPImisfoldII, no gene assigned.
- KLMA_30155_misf_G4 -> KLMA_30155_misf_G5 in the endoplasmic reticulum. KLMA_30155_Survaliancecplx formation of misfoled protein_Yos9p_Hrd3p_Hrd1p_Usa1p_Der1p, no gene assigned.
- KLMA 30155 misf G6 -> KLMA 30155 misfolding in the cytoplasm. KLMA 30155 ERAD sec Dsk2p Rad23p Uba1p complex, no gene assigned.
- KLMA 30155 misfolding -> KLMA 30155 subunit in the cytoplasm. KLMA_30155_degradation_misfolding_c, no gene assigned.
- 725 ATP + 725 H2O + KLMA 30155 subunit -> 725 H+ + 725 ADP + 725 phosphate + 33 L-glycine + 54 L-serine + 36 L-glutamate + 23 L-glutamine + 25 L-aspartate + 19 L-alanine + 32 L-asparagine + 24 L-arginine + 32 L-threonine + 8 L-cysteine + 18 L-tryptophan + 11 L-methionine + 51 L-leucine + 26 L-valine + 25 L-isoleucine + 31 L-lysine + 38 L-proline + 22 L-histidine + 31 L-phenylalanine + 20 L-tyrosine in the cytoplasm. r_KLMA_30155_subunit_degradation, no gene assigned.
- KLMA_30155_misf -> KLMA_30155_misf2 in the endoplasmic reticulum. KLMA_30155_cycle_accumulation, no gene assigned.
- KLMA_30155[Golgi] -> KLMA 30155 mature[Golgi] in the Golgi. KLMA_30155 Mature, no gene assigned.
- KLMA_30158_misf -> KLMA_30158_misf_G1 in the endoplasmic reticulum. KLMA_30158_ERAD2B, no gene assigned.
- KLMA_30158_misf_G1 -> KLMA_30158_misf_G2 in the endoplasmic reticulum. KLMA_30158_ER no real function3, no gene assigned.
- KLMA_30158_misf_G2 -> KLMA_30158_misf_G3 in the endoplasmic reticulum. KLMA_30158_ER no real function4, no gene assigned.
- KLMA_30158_misf_G3 -> KLMA_30158_misf_G4 in the endoplasmic reticulum. KLMA 30158 GPImisfoldII, no gene assigned.
- KLMA_30158_misf_G4 -> KLMA_30158_misf_G5 in the endoplasmic reticulum. KLMA 30158 sec Cue1p Ubc6p Ubc7p Hrd1p Hrd3p Der1p complex, no gene assigned.
- KLMA_30158_misf_G4 -> KLMA_30158_misf_G5 in the endoplasmic reticulum. KLMA_30158_ERADM2_sec_Cue1p_Ubc6p_Ubc7p_Doa10p_complex, no gene assigned.
- KLMA 30158 misf G6 -> KLMA 30158 misfolding in the cytoplasm. KLMA 30158 ERAD sec Dsk2p Rad23p Uba1p complex, no gene assigned.
- KLMA 30158 misfolding -> KLMA 30158 subunit in the cytoplasm. KLMA_30158_degradation_misfolding_c, no gene assigned.
- 254 ATP + 254 H2O + KLMA 30158 subunit -> 254 H+ + 254 ADP + 254 phosphate + 10 L-glycine + 8 L-serine + 8 L-glutamate + 5 L-glutamine + 2 L-aspartate + 21 L-alanine + 6 L-asparagine + 7 L-arginine + 10 L-threonine + L-cysteine + 3 L-tryptophan + 6 L-methionine + 22 L-leucine + 21 L-valine + 17 L-isoleucine + 13 L-lysine + 8 L-proline + 2 L-histidine + 11 L-phenylalanine + 16 L-tyrosine in the cytoplasm. r_KLMA_30158_subunit_degradation, no gene assigned.
- KLMA_30158_misf -> KLMA_30158_misf2 in the endoplasmic reticulum. KLMA_30158_cycle_accumulation, no gene assigned.
- KLMA_30158[Golgi] -> KLMA 30158 mature[Golgi] in the Golgi. KLMA_30158 Mature, no gene assigned.
- KLMA_30164_GPI_G6_M9_misf -> KLMA_30164_GPI_G6_M9_misf_G1 in the endoplasmic reticulum. KLMA 30164 GPI G6 M9 ERAD2B, no gene assigned.
- KLMA_30164_GPI_G6_M9_misf_G4 -> KLMA_30164_GPI_G6_M9_misf_G5 in the endoplasmic reticulum. KLMA 30164 GPI G6 M9 sec Cue1p Ubc6p Ubc7p Hrd1p Hrd3p Der1p complex, no gene assigned.
- KLMA_30164_GPI_G6_M9_misf_G4 -> KLMA_30164_GPI_G6_M9_misf_G5 in the endoplasmic reticulum. KLMA 30164 GPI G6 M9 ERADM2 sec Cue1p Ubc6p Ubc7p Doa10p complex, no gene assigned.
- KLMA 30164 misfolding -> KLMA 30164 subunit in the cytoplasm. KLMA_30164_degradation_misfolding_c, no gene assigned.
- 547 ATP + 547 H2O + KLMA 30164 subunit -> 547 H+ + 547 ADP + 547 phosphate + 23 L-glycine + 45 L-serine + 10 L-glutamate + 9 L-glutamine + 13 L-aspartate + 26 L-alanine + 19 L-asparagine + 19 L-arginine + 26 L-threonine + 6 L-cysteine + 7 L-tryptophan + 12 L-methionine + 60 L-leucine + 27 L-valine + 35 L-isoleucine + 16 L-lysine + 11 L-proline + 5 L-histidine + 36 L-phenylalanine + 17 L-tyrosine in the cytoplasm. r_KLMA_30164_subunit_degradation, no gene assigned.
- KLMA_30164_GPI_G6_M9_misf -> KLMA_30164_GPI_G6_M9_misf2 in the endoplasmic reticulum. KLMA 30164 GPI G6 M9 cycle accumulation, no gene assigned.
- 2 GDP-alpha-D-mannose[Golgi] + KLMA 30164 GPI G6 M8[Golgi] -> 2 GDP[Golgi] + KLMA 30164 GPI G6 M8 GNG G1[Golgi] in the Golgi. KLMA 30164 GPI G6 M8 GLNG Golgi N linked glycosylation I sec Och1p complex, no gene assigned.
- 2 GDP-alpha-D-mannose[Golgi] + KLMA 30164 GPI G6 M8 GNG G1[Golgi] -> 2 GDP[Golgi] + KLMA 30164 GPI G6 M8 GNG G2[Golgi] in the Golgi. KLMA 30164 GPI G6 M8 GLNG Golgi N linked glycosylation II sec MPOLI complex, no gene assigned.
- 15.6 GDP-alpha-D-mannose[Golgi] + KLMA 30164 GPI G6 M8 GNG G2[Golgi] -> 15.6 GDP[Golgi] + KLMA 30164 GPI G6 M8 GNG G3[Golgi] in the Golgi. KLMA 30164 GPI G6 M8 GLNG Golgi N linked glycosylation III sec MPoLII complex, no gene assigned.
- 2 GDP-alpha-D-mannose[Golgi] + KLMA 30164 GPI G6 M8 GNG G3[Golgi] -> 2 GDP[Golgi] + KLMA 30164 GPI G6 M8 GNG G4[Golgi] in the Golgi. KLMA 30164 GPI G6 M8 GLNG Golgi N linked glycosylation II sec Mnn1p Mnn2p Mnn5p complex, no gene assigned.
- KLMA 30164 GPI G6 M8 GNG G4[Golgi] -> KLMA 30164 GPI G6 M8 GNG G4 mature[Golgi] in the Golgi. KLMA_30164_GPI_G6_M8_GNG_G4 Mature, no gene assigned.
- KLMA_30194_M9_misf -> KLMA_30194_M9_misf_G1 in the endoplasmic reticulum. KLMA 30194 M9 ERAD2B, no gene assigned.
- KLMA_30194_M9_misf_G3 -> KLMA_30194_M9_misf_G4 in the endoplasmic reticulum. KLMA 30194 M9 GPImisfoldII, no gene assigned.
- KLMA_30194_M9_misf_G4 -> KLMA_30194_M9_misf_G5 in the endoplasmic reticulum. KLMA_30194_M9_Survaliancecplx formation of misfoled protein_Yos9p_Hrd3p_Hrd1p_Usa1p_Der1p, no gene assigned.
- KLMA 30194 misfolding -> KLMA 30194 subunit in the cytoplasm. KLMA_30194_degradation_misfolding_c, no gene assigned.
- 1196 ATP + 1196 H2O + KLMA 30194 subunit -> 1196 H+ + 1196 ADP + 1196 phosphate + 42 L-glycine + 95 L-serine + 70 L-glutamate + 24 L-glutamine + 71 L-aspartate + 33 L-alanine + 44 L-asparagine + 53 L-arginine + 45 L-threonine + 12 L-cysteine + 9 L-tryptophan + 23 L-methionine + 85 L-leucine + 56 L-valine + 57 L-isoleucine + 64 L-lysine + 38 L-proline + 19 L-histidine + 47 L-phenylalanine + 34 L-tyrosine in the cytoplasm. r_KLMA_30194_subunit_degradation, no gene assigned.
- KLMA_30194_M9_misf -> KLMA_30194_M9_misf2 in the endoplasmic reticulum. KLMA 30194 M9 cycle accumulation, no gene assigned.
- 6 GDP-alpha-D-mannose[Golgi] + KLMA 30194 M8[Golgi] -> 6 GDP[Golgi] + KLMA 30194 M8 GNG G1[Golgi] in the Golgi. KLMA 30194 M8 GLNG Golgi N linked glycosylation I sec Och1p complex, no gene assigned.
- 6 GDP-alpha-D-mannose[Golgi] + KLMA 30194 M8 GNG G1[Golgi] -> 6 GDP[Golgi] + KLMA 30194 M8 GNG G2[Golgi] in the Golgi. KLMA 30194 M8 GLNG Golgi N linked glycosylation II sec MPOLI complex, no gene assigned.
- 46.8 GDP-alpha-D-mannose[Golgi] + KLMA 30194 M8 GNG G2[Golgi] -> 46.8 GDP[Golgi] + KLMA 30194 M8 GNG G3[Golgi] in the Golgi. KLMA 30194 M8 GLNG Golgi N linked glycosylation III sec MPoLII complex, no gene assigned.
- 6 GDP-alpha-D-mannose[Golgi] + KLMA 30194 M8 GNG G3[Golgi] -> 6 GDP[Golgi] + KLMA 30194 M8 GNG G4[Golgi] in the Golgi. KLMA 30194 M8 GLNG Golgi N linked glycosylation II sec Mnn1p Mnn2p Mnn5p complex, no gene assigned.
- KLMA 30194 M8 GNG G4[Golgi] -> KLMA 30194 M8 GNG G4 mature[Golgi] in the Golgi. KLMA_30194_M8_GNG_G4 Mature, no gene assigned.
- KLMA 30196 peptide -> KLMA 30196 folding in the mitochondrion. KLMA_30196 folding into m, no gene assigned.
- KLMA 30196 folding -> KLMA 30196 misfolding in the mitochondrion. KLMA_30196 Misfolding, no gene assigned.
- KLMA 30196 misfolding -> KLMA 30196 subunit in the mitochondrion. KLMA_30196 Misfolding, no gene assigned.
- KLMA_30204_M9_misf -> KLMA_30204_M9_misf_G1 in the endoplasmic reticulum. KLMA 30204 M9 ERAD2B, no gene assigned.
- KLMA_30204_M9_misf_G3 -> KLMA_30204_M9_misf_G4 in the endoplasmic reticulum. KLMA 30204 M9 GPImisfoldII, no gene assigned.
- KLMA_30204_M9_misf_G4 -> KLMA_30204_M9_misf_G5 in the endoplasmic reticulum. KLMA 30204 M9 sec Cue1p Ubc6p Ubc7p Hrd1p Hrd3p Der1p complex, no gene assigned.
- KLMA_30204_M9_misf_G4 -> KLMA_30204_M9_misf_G5 in the endoplasmic reticulum. KLMA 30204 M9 ERADM2 sec Cue1p Ubc6p Ubc7p Doa10p complex, no gene assigned.
- KLMA 30204 misfolding -> KLMA 30204 subunit in the cytoplasm. KLMA_30204_degradation_misfolding_c, no gene assigned.
- 622 ATP + 622 H2O + KLMA 30204 subunit -> 622 H+ + 622 ADP + 622 phosphate + 39 L-glycine + 23 L-serine + 27 L-glutamate + 9 L-glutamine + 27 L-aspartate + 31 L-alanine + 25 L-asparagine + 23 L-arginine + 19 L-threonine + 7 L-cysteine + 2 L-tryptophan + 11 L-methionine + 47 L-leucine + 46 L-valine + 35 L-isoleucine + 31 L-lysine + 27 L-proline + 9 L-histidine + 26 L-phenylalanine + 16 L-tyrosine in the cytoplasm. r_KLMA_30204_subunit_degradation, no gene assigned.
- KLMA_30204_M9_misf -> KLMA_30204_M9_misf2 in the endoplasmic reticulum. KLMA 30204 M9 cycle accumulation, no gene assigned.
- GDP-alpha-D-mannose[Golgi] + KLMA 30204 M8[Golgi] -> GDP[Golgi] + KLMA 30204 M8 GNG G1[Golgi] in the Golgi. KLMA 30204 M8 GLNG Golgi N linked glycosylation I sec Och1p complex, no gene assigned.
- GDP-alpha-D-mannose[Golgi] + KLMA 30204 M8 GNG G1[Golgi] -> GDP[Golgi] + KLMA 30204 M8 GNG G2[Golgi] in the Golgi. KLMA 30204 M8 GLNG Golgi N linked glycosylation II sec MPOLI complex, no gene assigned.
- 7.8 GDP-alpha-D-mannose[Golgi] + KLMA 30204 M8 GNG G2[Golgi] -> 7.8 GDP[Golgi] + KLMA 30204 M8 GNG G3[Golgi] in the Golgi. KLMA 30204 M8 GLNG Golgi N linked glycosylation III sec MPoLII complex, no gene assigned.
- GDP-alpha-D-mannose[Golgi] + KLMA 30204 M8 GNG G3[Golgi] -> GDP[Golgi] + KLMA 30204 M8 GNG G4[Golgi] in the Golgi. KLMA 30204 M8 GLNG Golgi N linked glycosylation II sec Mnn1p Mnn2p Mnn5p complex, no gene assigned.
- KLMA 30204 M8 GNG G4[Golgi] -> KLMA 30204 M8 GNG G4 mature[Golgi] in the Golgi. KLMA_30204_M8_GNG_G4 Mature, no gene assigned.
- KLMA_30208_misf -> KLMA_30208_misf_G1 in the endoplasmic reticulum. KLMA_30208_ERAD2B, no gene assigned.
- KLMA_30208_misf_G1 -> KLMA_30208_misf_G2 in the endoplasmic reticulum. KLMA_30208_ER no real function3, no gene assigned.
- KLMA_30208_misf_G2 -> KLMA_30208_misf_G3 in the endoplasmic reticulum. KLMA_30208_ER no real function4, no gene assigned.
- KLMA_30208_misf_G3 -> KLMA_30208_misf_G4 in the endoplasmic reticulum. KLMA 30208 GPImisfoldII, no gene assigned.
- KLMA_30208_misf_G4 -> KLMA_30208_misf_G5 in the endoplasmic reticulum. KLMA_30208_Survaliancecplx formation of misfoled protein_Yos9p_Hrd3p_Hrd1p_Usa1p_Der1p, no gene assigned.
- KLMA 30208 misf G6 -> KLMA 30208 misfolding in the cytoplasm. KLMA 30208 ERAD sec Dsk2p Rad23p Uba1p complex, no gene assigned.
- KLMA 30208 misfolding -> KLMA 30208 subunit in the cytoplasm. KLMA_30208_degradation_misfolding_c, no gene assigned.
- 141 ATP + 141 H2O + KLMA 30208 subunit -> 141 H+ + 141 ADP + 141 phosphate + 7 L-glycine + 11 L-serine + 5 L-glutamate + 3 L-glutamine + 8 L-aspartate + 4 L-alanine + 8 L-asparagine + 4 L-arginine + 8 L-threonine + L-cysteine + 2 L-tryptophan + 4 L-methionine + 10 L-leucine + 5 L-valine + 6 L-isoleucine + 9 L-lysine + L-proline + 2 L-histidine + 10 L-phenylalanine + 2 L-tyrosine in the cytoplasm. r_KLMA_30208_subunit_degradation, no gene assigned.
- KLMA_30208_misf -> KLMA_30208_misf2 in the endoplasmic reticulum. KLMA_30208_cycle_accumulation, no gene assigned.
- KLMA_30208[Golgi] -> KLMA 30208 mature[Golgi] in the Golgi. KLMA_30208 Mature, no gene assigned.
- KLMA_30221_misf -> KLMA_30221_misf_G1 in the endoplasmic reticulum. KLMA_30221_ERAD2B, no gene assigned.
- KLMA_30221_misf_G1 -> KLMA_30221_misf_G2 in the endoplasmic reticulum. KLMA_30221_ER no real function3, no gene assigned.
- KLMA_30221_misf_G2 -> KLMA_30221_misf_G3 in the endoplasmic reticulum. KLMA_30221_ER no real function4, no gene assigned.
- KLMA_30221_misf_G3 -> KLMA_30221_misf_G4 in the endoplasmic reticulum. KLMA 30221 GPImisfoldII, no gene assigned.
- KLMA_30221_misf_G4 -> KLMA_30221_misf_G5 in the endoplasmic reticulum. KLMA 30221 sec Cue1p Ubc6p Ubc7p Hrd1p Hrd3p Der1p complex, no gene assigned.
- KLMA_30221_misf_G4 -> KLMA_30221_misf_G5 in the endoplasmic reticulum. KLMA_30221_ERADM2_sec_Cue1p_Ubc6p_Ubc7p_Doa10p_complex, no gene assigned.
- KLMA 30221 misf G6 -> KLMA 30221 misfolding in the cytoplasm. KLMA 30221 ERAD sec Dsk2p Rad23p Uba1p complex, no gene assigned.
- KLMA 30221 misfolding -> KLMA 30221 subunit in the cytoplasm. KLMA_30221_degradation_misfolding_c, no gene assigned.
- 673 ATP + 673 H2O + KLMA 30221 subunit -> 673 H+ + 673 ADP + 673 phosphate + 18 L-glycine + 37 L-serine + 27 L-glutamate + 14 L-glutamine + 43 L-aspartate + 20 L-alanine + 23 L-asparagine + 26 L-arginine + 28 L-threonine + 2 L-cysteine + 16 L-tryptophan + 20 L-methionine + 50 L-leucine + 34 L-valine + 28 L-isoleucine + 33 L-lysine + 23 L-proline + 25 L-histidine + 34 L-phenylalanine + 18 L-tyrosine in the cytoplasm. r_KLMA_30221_subunit_degradation, no gene assigned.
- KLMA_30221_misf -> KLMA_30221_misf2 in the endoplasmic reticulum. KLMA_30221_cycle_accumulation, no gene assigned.
- KLMA_30221[Golgi] -> KLMA 30221 mature[Golgi] in the Golgi. KLMA_30221 Mature, no gene assigned.
- KLMA_30221_mature -> KLMA_30221_folding in the endoplasmic reticulum. KLMA_30221_mature_GLER3_final demand, no gene assigned.
- KLMA 30224 peptide -> KLMA 30224 folding in the nucleus. KLMA_30224 folding into n, no gene assigned.
- KLMA 30224 folding -> KLMA 30224 misfolding in the nucleus. KLMA_30224 Misfolding, no gene assigned.
- KLMA 30224 misfolding -> KLMA 30224 subunit in the nucleus. KLMA_30224 Misfolding, no gene assigned.
- KLMA_30233_M9_misf -> KLMA_30233_M9_misf_G1 in the endoplasmic reticulum. KLMA 30233 M9 ERAD2B, no gene assigned.
- KLMA_30233_M9_misf_G3 -> KLMA_30233_M9_misf_G4 in the endoplasmic reticulum. KLMA 30233 M9 GPImisfoldII, no gene assigned.
- KLMA_30233_M9_misf_G4 -> KLMA_30233_M9_misf_G5 in the endoplasmic reticulum. KLMA 30233 M9 sec Cue1p Ubc6p Ubc7p Hrd1p Hrd3p Der1p complex, no gene assigned.
- KLMA_30233_M9_misf_G4 -> KLMA_30233_M9_misf_G5 in the endoplasmic reticulum. KLMA 30233 M9 ERADM2 sec Cue1p Ubc6p Ubc7p Doa10p complex, no gene assigned.
- KLMA 30233 misfolding -> KLMA 30233 subunit in the cytoplasm. KLMA_30233_degradation_misfolding_c, no gene assigned.
- 941 ATP + 941 H2O + KLMA 30233 subunit -> 941 H+ + 941 ADP + 941 phosphate + 50 L-glycine + 50 L-serine + 29 L-glutamate + 17 L-glutamine + 37 L-aspartate + 37 L-alanine + 35 L-asparagine + 28 L-arginine + 40 L-threonine + 11 L-cysteine + 24 L-tryptophan + 24 L-methionine + 75 L-leucine + 51 L-valine + 40 L-isoleucine + 37 L-lysine + 35 L-proline + 20 L-histidine + 49 L-phenylalanine + 36 L-tyrosine in the cytoplasm. r_KLMA_30233_subunit_degradation, no gene assigned.
- KLMA_30233_M9_misf -> KLMA_30233_M9_misf2 in the endoplasmic reticulum. KLMA 30233 M9 cycle accumulation, no gene assigned.
- 3 GDP-alpha-D-mannose[Golgi] + KLMA 30233 M8[Golgi] -> 3 GDP[Golgi] + KLMA 30233 M8 GNG G1[Golgi] in the Golgi. KLMA 30233 M8 GLNG Golgi N linked glycosylation I sec Och1p complex, no gene assigned.
- 3 GDP-alpha-D-mannose[Golgi] + KLMA 30233 M8 GNG G1[Golgi] -> 3 GDP[Golgi] + KLMA 30233 M8 GNG G2[Golgi] in the Golgi. KLMA 30233 M8 GLNG Golgi N linked glycosylation II sec MPOLI complex, no gene assigned.
- 23.4 GDP-alpha-D-mannose[Golgi] + KLMA 30233 M8 GNG G2[Golgi] -> 23.4 GDP[Golgi] + KLMA 30233 M8 GNG G3[Golgi] in the Golgi. KLMA 30233 M8 GLNG Golgi N linked glycosylation III sec MPoLII complex, no gene assigned.
- 3 GDP-alpha-D-mannose[Golgi] + KLMA 30233 M8 GNG G3[Golgi] -> 3 GDP[Golgi] + KLMA 30233 M8 GNG G4[Golgi] in the Golgi. KLMA 30233 M8 GLNG Golgi N linked glycosylation II sec Mnn1p Mnn2p Mnn5p complex, no gene assigned.
- KLMA 30233 M8 GNG G4[Golgi] -> KLMA 30233 M8 GNG G4 mature[Golgi] in the Golgi. KLMA_30233_M8_GNG_G4 Mature, no gene assigned.
- KLMA_30234_GPI_G6_M9_misf -> KLMA_30234_GPI_G6_M9_misf_G1 in the endoplasmic reticulum. KLMA 30234 GPI G6 M9 ERAD2B, no gene assigned.
- KLMA_30234_GPI_G6_M9_misf_G4 -> KLMA_30234_GPI_G6_M9_misf_G5 in the endoplasmic reticulum. KLMA_30234_GPI_G6_M9_Survaliancecplx formation of misfoled protein_Yos9p_Hrd3p_Hrd1p_Usa1p_Der1p, no gene assigned.
- KLMA 30234 misfolding -> KLMA 30234 subunit in the cytoplasm. KLMA_30234_degradation_misfolding_c, no gene assigned.
- 530 ATP + 530 H2O + KLMA 30234 subunit -> 530 H+ + 530 ADP + 530 phosphate + 20 L-glycine + 39 L-serine + 13 L-glutamate + 12 L-glutamine + 14 L-aspartate + 25 L-alanine + 19 L-asparagine + 12 L-arginine + 24 L-threonine + 4 L-cysteine + 7 L-tryptophan + 11 L-methionine + 53 L-leucine + 38 L-valine + 39 L-isoleucine + 11 L-lysine + 8 L-proline + 10 L-histidine + 36 L-phenylalanine + 14 L-tyrosine in the cytoplasm. r_KLMA_30234_subunit_degradation, no gene assigned.
- KLMA_30234_GPI_G6_M9_misf -> KLMA_30234_GPI_G6_M9_misf2 in the endoplasmic reticulum. KLMA 30234 GPI G6 M9 cycle accumulation, no gene assigned.
- GDP-alpha-D-mannose[Golgi] + KLMA 30234 GPI G6 M8[Golgi] -> GDP[Golgi] + KLMA 30234 GPI G6 M8 GNG G1[Golgi] in the Golgi. KLMA 30234 GPI G6 M8 GLNG Golgi N linked glycosylation I sec Och1p complex, no gene assigned.
- GDP-alpha-D-mannose[Golgi] + KLMA 30234 GPI G6 M8 GNG G1[Golgi] -> GDP[Golgi] + KLMA 30234 GPI G6 M8 GNG G2[Golgi] in the Golgi. KLMA 30234 GPI G6 M8 GLNG Golgi N linked glycosylation II sec MPOLI complex, no gene assigned.
- 7.8 GDP-alpha-D-mannose[Golgi] + KLMA 30234 GPI G6 M8 GNG G2[Golgi] -> 7.8 GDP[Golgi] + KLMA 30234 GPI G6 M8 GNG G3[Golgi] in the Golgi. KLMA 30234 GPI G6 M8 GLNG Golgi N linked glycosylation III sec MPoLII complex, no gene assigned.
- GDP-alpha-D-mannose[Golgi] + KLMA 30234 GPI G6 M8 GNG G3[Golgi] -> GDP[Golgi] + KLMA 30234 GPI G6 M8 GNG G4[Golgi] in the Golgi. KLMA 30234 GPI G6 M8 GLNG Golgi N linked glycosylation II sec Mnn1p Mnn2p Mnn5p complex, no gene assigned.
- KLMA 30234 GPI G6 M8 GNG G4[Golgi] -> KLMA 30234 GPI G6 M8 GNG G4 mature[Golgi] in the Golgi. KLMA_30234_GPI_G6_M8_GNG_G4 Mature, no gene assigned.
- KLMA 30243 peptide -> KLMA 30243 folding in the mitochondrion. KLMA_30243 folding into m, no gene assigned.
- KLMA 30243 folding -> KLMA 30243 misfolding in the mitochondrion. KLMA_30243 Misfolding, no gene assigned.
- KLMA 30243 misfolding -> KLMA 30243 subunit in the mitochondrion. KLMA_30243 Misfolding, no gene assigned.
- KLMA_30247_OG_M1_M9_misf -> KLMA_30247_OG_M1_M9_misf_G1 in the endoplasmic reticulum. KLMA 30247 OG M1 M9 ERAD2B, no gene assigned.
- KLMA_30247_OG_M1_M9_misf_G3 -> KLMA_30247_OG_M1_M9_misf_G4 in the endoplasmic reticulum. KLMA 30247 OG M1 M9 GPImisfoldII, no gene assigned.
- KLMA_30247_OG_M1_M9_misf_G4 -> KLMA_30247_OG_M1_M9_misf_G5 in the endoplasmic reticulum. KLMA 30247 OG M1 M9 sec Cue1p Ubc6p Ubc7p Hrd1p Hrd3p Der1p complex, no gene assigned.
- KLMA_30247_OG_M1_M9_misf_G4 -> KLMA_30247_OG_M1_M9_misf_G5 in the endoplasmic reticulum. KLMA 30247 OG M1 M9 ERADM2 sec Cue1p Ubc6p Ubc7p Doa10p complex, no gene assigned.
- KLMA 30247 misfolding -> KLMA 30247 subunit in the cytoplasm. KLMA_30247_degradation_misfolding_c, no gene assigned.
- 962 ATP + 962 H2O + KLMA 30247 subunit -> 962 H+ + 962 ADP + 962 phosphate + 33 L-glycine + 57 L-serine + 46 L-glutamate + 20 L-glutamine + 40 L-aspartate + 43 L-alanine + 34 L-asparagine + 43 L-arginine + 44 L-threonine + 11 L-cysteine + 8 L-tryptophan + 19 L-methionine + 67 L-leucine + 62 L-valine + 39 L-isoleucine + 54 L-lysine + 44 L-proline + 16 L-histidine + 33 L-phenylalanine + 28 L-tyrosine in the cytoplasm. r_KLMA_30247_subunit_degradation, no gene assigned.
- KLMA_30247_OG_M1_M9_misf -> KLMA_30247_OG_M1_M9_misf2 in the endoplasmic reticulum. KLMA 30247 OG M1 M9 cycle accumulation, no gene assigned.
- 3 GDP-alpha-D-mannose[Golgi] + KLMA 30247 OG M1 M8[Golgi] -> 3 GDP[Golgi] + KLMA 30247 OG M1 M8 GNG G1[Golgi] in the Golgi. KLMA 30247 OG M1 M8 GLNG Golgi N linked glycosylation I sec Och1p complex, no gene assigned.
- 3 GDP-alpha-D-mannose[Golgi] + KLMA 30247 OG M1 M8 GNG G1[Golgi] -> 3 GDP[Golgi] + KLMA 30247 OG M1 M8 GNG G2[Golgi] in the Golgi. KLMA 30247 OG M1 M8 GLNG Golgi N linked glycosylation II sec MPOLI complex, no gene assigned.
- 23.4 GDP-alpha-D-mannose[Golgi] + KLMA 30247 OG M1 M8 GNG G2[Golgi] -> 23.4 GDP[Golgi] + KLMA 30247 OG M1 M8 GNG G3[Golgi] in the Golgi. KLMA 30247 OG M1 M8 GLNG Golgi N linked glycosylation III sec MPoLII complex, no gene assigned.
- 3 GDP-alpha-D-mannose[Golgi] + KLMA 30247 OG M1 M8 GNG G3[Golgi] -> 3 GDP[Golgi] + KLMA 30247 OG M1 M8 GNG G4[Golgi] in the Golgi. KLMA 30247 OG M1 M8 GLNG Golgi N linked glycosylation II sec Mnn1p Mnn2p Mnn5p complex, no gene assigned.
- 3 GDP-alpha-D-mannose[Golgi] + KLMA 30247 OG M1 M8 GNG G4[Golgi] -> 3 GDP[Golgi] + KLMA 30247 OG M1 M8 GNG G4 GOG G1[Golgi] in the Golgi. KLMA 30247 OG M1 M8 GNG G4 GLOG Golgi O linked manosylation I sec Kre2p ktr1p ktr3p complex, no gene assigned.
- 2 GDP-alpha-D-mannose[Golgi] + KLMA 30247 OG M1 M8 GNG G4 GOG G1[Golgi] -> 2 GDP[Golgi] + KLMA 30247 OG M1 M8 GNG G4 GOG G2[Golgi] in the Golgi. KLMA 30247 OG M1 M8 GNG G4 GLOG Golgi O linked manosylation II sec Mnn1p complex, no gene assigned.
- KLMA 30247 OG M1 M8 GNG G4 GOG G2[Golgi] -> KLMA 30247 OG M1 M8 GNG G4 GOG G2 mature[Golgi] in the Golgi. KLMA_30247_OG_M1_M8_GNG_G4_GOG_G2 Mature, no gene assigned.
- KLMA_30247_mature -> KLMA_30247_folding in the endoplasmic reticulum. KLMA_30247_OG_M1_M8_GNG_G4_GOG_G2_mature_GLER3_final demand, no gene assigned.
- KLMA_30267_misf -> KLMA_30267_misf_G1 in the endoplasmic reticulum. KLMA_30267_ERAD2B, no gene assigned.
- KLMA_30267_misf_G1 -> KLMA_30267_misf_G2 in the endoplasmic reticulum. KLMA_30267_ER no real function3, no gene assigned.
- KLMA_30267_misf_G2 -> KLMA_30267_misf_G3 in the endoplasmic reticulum. KLMA_30267_ER no real function4, no gene assigned.
- KLMA_30267_misf_G3 -> KLMA_30267_misf_G4 in the endoplasmic reticulum. KLMA 30267 GPImisfoldII, no gene assigned.
- KLMA_30267_misf_G4 -> KLMA_30267_misf_G5 in the endoplasmic reticulum. KLMA_30267_Survaliancecplx formation of misfoled protein_Yos9p_Hrd3p_Hrd1p_Usa1p_Der1p, no gene assigned.
- KLMA 30267 misf G6 -> KLMA 30267 misfolding in the cytoplasm. KLMA 30267 ERAD sec Dsk2p Rad23p Uba1p complex, no gene assigned.
- KLMA 30267 misfolding -> KLMA 30267 subunit in the cytoplasm. KLMA_30267_degradation_misfolding_c, no gene assigned.
- 352 ATP + 352 H2O + KLMA 30267 subunit -> 352 H+ + 352 ADP + 352 phosphate + 22 L-glycine + 14 L-serine + 16 L-glutamate + 6 L-glutamine + 16 L-aspartate + 34 L-alanine + 9 L-asparagine + 14 L-arginine + 13 L-threonine + 3 L-cysteine + 5 L-tryptophan + 7 L-methionine + 21 L-leucine + 18 L-valine + 11 L-isoleucine + 13 L-lysine + 21 L-proline + 8 L-histidine + 8 L-phenylalanine + 13 L-tyrosine in the cytoplasm. r_KLMA_30267_subunit_degradation, no gene assigned.
- KLMA_30267_misf -> KLMA_30267_misf2 in the endoplasmic reticulum. KLMA_30267_cycle_accumulation, no gene assigned.
- KLMA_30267[Golgi] -> KLMA 30267 mature[Golgi] in the Golgi. KLMA_30267 Mature, no gene assigned.
- KLMA_30269_M9_misf -> KLMA_30269_M9_misf_G1 in the endoplasmic reticulum. KLMA 30269 M9 ERAD2B, no gene assigned.
- KLMA_30269_M9_misf_G3 -> KLMA_30269_M9_misf_G4 in the endoplasmic reticulum. KLMA 30269 M9 GPImisfoldII, no gene assigned.
- KLMA_30269_M9_misf_G4 -> KLMA_30269_M9_misf_G5 in the endoplasmic reticulum. KLMA 30269 M9 sec Cue1p Ubc6p Ubc7p Hrd1p Hrd3p Der1p complex, no gene assigned.
- KLMA_30269_M9_misf_G4 -> KLMA_30269_M9_misf_G5 in the endoplasmic reticulum. KLMA 30269 M9 ERADM2 sec Cue1p Ubc6p Ubc7p Doa10p complex, no gene assigned.
- KLMA 30269 misfolding -> KLMA 30269 subunit in the cytoplasm. KLMA_30269_degradation_misfolding_c, no gene assigned.
- 702 ATP + 702 H2O + KLMA 30269 subunit -> 702 H+ + 702 ADP + 702 phosphate + 20 L-glycine + 36 L-serine + 8 L-glutamate + 17 L-glutamine + 20 L-aspartate + 29 L-alanine + 17 L-asparagine + 19 L-arginine + 33 L-threonine + 8 L-cysteine + 15 L-tryptophan + 9 L-methionine + 79 L-leucine + 45 L-valine + 37 L-isoleucine + 23 L-lysine + 26 L-proline + 7 L-histidine + 64 L-phenylalanine + 29 L-tyrosine in the cytoplasm. r_KLMA_30269_subunit_degradation, no gene assigned.
- KLMA_30269_M9_misf -> KLMA_30269_M9_misf2 in the endoplasmic reticulum. KLMA 30269 M9 cycle accumulation, no gene assigned.
- 2 GDP-alpha-D-mannose[Golgi] + KLMA 30269 M8[Golgi] -> 2 GDP[Golgi] + KLMA 30269 M8 GNG G1[Golgi] in the Golgi. KLMA 30269 M8 GLNG Golgi N linked glycosylation I sec Och1p complex, no gene assigned.
- 2 GDP-alpha-D-mannose[Golgi] + KLMA 30269 M8 GNG G1[Golgi] -> 2 GDP[Golgi] + KLMA 30269 M8 GNG G2[Golgi] in the Golgi. KLMA 30269 M8 GLNG Golgi N linked glycosylation II sec MPOLI complex, no gene assigned.
- 15.6 GDP-alpha-D-mannose[Golgi] + KLMA 30269 M8 GNG G2[Golgi] -> 15.6 GDP[Golgi] + KLMA 30269 M8 GNG G3[Golgi] in the Golgi. KLMA 30269 M8 GLNG Golgi N linked glycosylation III sec MPoLII complex, no gene assigned.
- 2 GDP-alpha-D-mannose[Golgi] + KLMA 30269 M8 GNG G3[Golgi] -> 2 GDP[Golgi] + KLMA 30269 M8 GNG G4[Golgi] in the Golgi. KLMA 30269 M8 GLNG Golgi N linked glycosylation II sec Mnn1p Mnn2p Mnn5p complex, no gene assigned.
- KLMA 30269 M8 GNG G4[Golgi] -> KLMA 30269 M8 GNG G4 mature[Golgi] in the Golgi. KLMA_30269_M8_GNG_G4 Mature, no gene assigned.
- KLMA_30274_misf -> KLMA_30274_misf_G1 in the endoplasmic reticulum. KLMA_30274_ERAD2B, no gene assigned.
- KLMA_30274_misf_G1 -> KLMA_30274_misf_G2 in the endoplasmic reticulum. KLMA_30274_ER no real function3, no gene assigned.
- KLMA_30274_misf_G2 -> KLMA_30274_misf_G3 in the endoplasmic reticulum. KLMA_30274_ER no real function4, no gene assigned.
- KLMA_30274_misf_G3 -> KLMA_30274_misf_G4 in the endoplasmic reticulum. KLMA 30274 GPImisfoldII, no gene assigned.
- KLMA_30274_misf_G4 -> KLMA_30274_misf_G5 in the endoplasmic reticulum. KLMA 30274 sec Cue1p Ubc6p Ubc7p Hrd1p Hrd3p Der1p complex, no gene assigned.
- KLMA_30274_misf_G4 -> KLMA_30274_misf_G5 in the endoplasmic reticulum. KLMA_30274_ERADM2_sec_Cue1p_Ubc6p_Ubc7p_Doa10p_complex, no gene assigned.
- KLMA 30274 misf G6 -> KLMA 30274 misfolding in the cytoplasm. KLMA 30274 ERAD sec Dsk2p Rad23p Uba1p complex, no gene assigned.
- KLMA 30274 misfolding -> KLMA 30274 subunit in the cytoplasm. KLMA_30274_degradation_misfolding_c, no gene assigned.
- 605 ATP + 605 H2O + KLMA 30274 subunit -> 605 H+ + 605 ADP + 605 phosphate + 41 L-glycine + 45 L-serine + 27 L-glutamate + 16 L-glutamine + 27 L-aspartate + 32 L-alanine + 22 L-asparagine + 13 L-arginine + 29 L-threonine + 2 L-cysteine + 2 L-tryptophan + 9 L-methionine + 48 L-leucine + 38 L-valine + 23 L-isoleucine + 38 L-lysine + 17 L-proline + 11 L-histidine + 19 L-phenylalanine + 8 L-tyrosine in the cytoplasm. r_KLMA_30274_subunit_degradation, no gene assigned.
- KLMA_30274_misf -> KLMA_30274_misf2 in the endoplasmic reticulum. KLMA_30274_cycle_accumulation, no gene assigned.
- KLMA_30274[Golgi] -> KLMA 30274 mature[Golgi] in the Golgi. KLMA_30274 Mature, no gene assigned.
- KLMA_30274_mature -> KLMA_30274_folding in the endoplasmic reticulum. KLMA_30274_mature_GLER3_final demand, no gene assigned.
- KLMA_30276_M9_misf -> KLMA_30276_M9_misf_G1 in the endoplasmic reticulum. KLMA 30276 M9 ERAD2B, no gene assigned.
- KLMA_30276_M9_misf_G3 -> KLMA_30276_M9_misf_G4 in the endoplasmic reticulum. KLMA 30276 M9 GPImisfoldII, no gene assigned.
- KLMA_30276_M9_misf_G4 -> KLMA_30276_M9_misf_G5 in the endoplasmic reticulum. KLMA_30276_M9_Survaliancecplx formation of misfoled protein_Yos9p_Hrd3p_Hrd1p_Usa1p_Der1p, no gene assigned.
- KLMA 30276 misfolding -> KLMA 30276 subunit in the cytoplasm. KLMA_30276_degradation_misfolding_c, no gene assigned.
- 730 ATP + 730 H2O + KLMA 30276 subunit -> 730 H+ + 730 ADP + 730 phosphate + 40 L-glycine + 48 L-serine + 18 L-glutamate + 13 L-glutamine + 12 L-aspartate + 49 L-alanine + 13 L-asparagine + 22 L-arginine + 36 L-threonine + 11 L-cysteine + 14 L-tryptophan + 14 L-methionine + 60 L-leucine + 58 L-valine + 55 L-isoleucine + 31 L-lysine + 14 L-proline + 10 L-histidine + 23 L-phenylalanine + 22 L-tyrosine in the cytoplasm. r_KLMA_30276_subunit_degradation, no gene assigned.
- KLMA_30276_M9_misf -> KLMA_30276_M9_misf2 in the endoplasmic reticulum. KLMA 30276 M9 cycle accumulation, no gene assigned.